One subsystem of Gut microbiome atlas model msp_0896, a genome-scale metabolic model of Candidatus Methanomassiliicoccus intestinalis (metagenomic species pangenome msp_0896): 10 reactions.
The model file names no subsystems; reactions are grouped by the subsystem or pathway that their identifiers have in BiGG, VMH, KEGG or MetaCyc, so a group may be only a fragment of its pathway.

1. ATP:4-amino-5-hydroxymethyl-2-methylpyrimidine 5-phosphotransferase, EC 2.7.1.49
   ATP + Toxopyrimidine → ADP + 4-Amino-5-phosphomethyl-2-methylpyrimidine  (cytosol)

2. ATP:4-amino-2-methyl-5-phosphomethylpyrimidine phosphotransferase, EC 2.7.4.7
   ATP + 4-Amino-5-phosphomethyl-2-methylpyrimidine ⇌ ADP + 4-Amino-2-methyl-5-diphosphomethylpyrimidine  (cytosol)

3. 2-Methyl-4-amino-5-hydroxymethylpyrimidine-diphosphate:4-methyl-5-, EC 2.5.1.3
   H+ + 4-Methyl-5--2-phosphoethyl-thiazole + 4-Amino-2-methyl-5-diphosphomethylpyrimidine ⇌ PPi + Thiamine phosphate  (cytosol)

4. ATP:thiamin-phosphate phosphotransferase, EC 2.7.4.16
   ATP + Thiamine phosphate ⇌ ADP + TPP  (cytosol)

5. Thiamin diphosphate phosphohydrolase, EC 3.6.1.15
   H2O + TPP → Phosphate + H+ + Thiamine phosphate  (cytosol)

6. thiamin phosphatase, extracellular, EC 3.1.3.-, 3.1.3.2
   H2O + Thiamine phosphate → Phosphate + H+ + Thiamin  (cytosol)

7. ATP:thiamin pyrophosphotransferase, EC 2.7.6.2
   ATP + Thiamin → AMP + TPP  (cytosol)

8. ATP:thiamin pyrophosphotransferase, EC 2.7.4.15, 2.7.6.2
   ATP + TPP ⇌ ADP + Thiamin triphosphate  (cytosol)

9. ATP:4-methyl-5-(2-hydroxyethyl)-thiazole 2-phosphotransferase, EC 2.7.1.50
   ATP + 4-Methyl-5--2-hydroxyethyl-thiazole → ADP + 4-Methyl-5--2-phosphoethyl-thiazole  (cytosol)

10. L-cysteine:[ThiI] sulfurtransferase, EC 2.8.1.7
   L-Cysteine + C15811 ⇌ L-Alanine + C15812  (cytosol)

Subsystem: Thiamine metabolism